One subsystem of Rhodosporidium toruloides-GEM_v1.3.0 (SysBioChalmers/MESBcourse), a genome-scale metabolic model of Rhodotorula toruloides NP11: 60 reactions and 26 genes.
The model file names no subsystems; reactions are grouped by the subsystem or pathway that their identifiers have in BiGG, VMH, KEGG or MetaCyc, so a group may be only a fragment of its pathway.

reaction | equation | compartment | EC | gene rule | PMID
isocitrate dehydrogenase (NADP+), peroxisomal | 0.0626558 prot_M7WN97 [cytoplasm] + isocitrate [peroxisome] + NADP(+) [peroxisome] → 2-oxoglutarate [peroxisome] + CO2 [peroxisome] + NADPH [peroxisome] | several | 1.1.1.42 | RHTO_04315 | -
ornithine decarboxylase | 0.205184 prot_M7XLS3 + H+ + ornithine → CO2 + putrescine | cytoplasm | 4.1.1.17 | RHTO_05034 | -
spermidine synthase | 1.05581 prot_M7XGU7 + putrescine + S-adenosylmethioninamine → 5'-S-methyl-5'-thioadenosine + H+ + spermidine | cytoplasm | 2.5.1.16 | RHTO_04540 | -
spermine synthase | 0.748967 prot_M7XGU7 + S-adenosylmethioninamine + spermidine → 5'-S-methyl-5'-thioadenosine + H+ + spermine | cytoplasm | 2.5.1.22 | RHTO_04540 | -
ribonucleotide reductase | 0.99761 prot_M7WW56 + ADP + TRX1 → dADP + H2O + TRX1 disulphide | cytoplasm | 1.17.4.1 | RHTO_01070 | -
ribonucleotide reductase | 1.19731 prot_M7WNE2 + ADP + TRX1 → dADP + H2O + TRX1 disulphide | cytoplasm | 1.17.4.1 | RHTO_04356 | -
ribonucleotide reductase | 2.12313 prot_M7WDC1 + ADP + TRX1 → dADP + H2O + TRX1 disulphide | cytoplasm | 1.17.4.1 | RHTO_06445 | -
ribonucleotide reductase | 0.99761 prot_M7WW56 [cytoplasm] + ADP [nucleus] + TRX1 [nucleus] → dADP [nucleus] + H2O [nucleus] + TRX1 disulphide [nucleus] | several | 1.17.4.1 | RHTO_01070 | -
ribonucleotide reductase | 1.19731 prot_M7WNE2 [cytoplasm] + ADP [nucleus] + TRX1 [nucleus] → dADP [nucleus] + H2O [nucleus] + TRX1 disulphide [nucleus] | several | 1.17.4.1 | RHTO_04356 | -
ribonucleotide reductase | 2.12313 prot_M7WDC1 [cytoplasm] + ADP [nucleus] + TRX1 [nucleus] → dADP [nucleus] + H2O [nucleus] + TRX1 disulphide [nucleus] | several | 1.17.4.1 | RHTO_06445 | -
ribonucleotide reductase | 0.99761 prot_M7WW56 + CDP + TRX1 → dCDP + H2O + TRX1 disulphide | cytoplasm | 1.17.4.1 | RHTO_01070 | -
ribonucleotide reductase | 1.19731 prot_M7WNE2 + CDP + TRX1 → dCDP + H2O + TRX1 disulphide | cytoplasm | 1.17.4.1 | RHTO_04356 | -
ribonucleotide reductase | 2.12313 prot_M7WDC1 + CDP + TRX1 → dCDP + H2O + TRX1 disulphide | cytoplasm | 1.17.4.1 | RHTO_06445 | -
ribonucleotide reductase | 0.99761 prot_M7WW56 [cytoplasm] + CDP [nucleus] + TRX1 [nucleus] → dCDP [nucleus] + H2O [nucleus] + TRX1 disulphide [nucleus] | several | 1.17.4.1 | RHTO_01070 | -
ribonucleotide reductase | 1.19731 prot_M7WNE2 [cytoplasm] + CDP [nucleus] + TRX1 [nucleus] → dCDP [nucleus] + H2O [nucleus] + TRX1 disulphide [nucleus] | several | 1.17.4.1 | RHTO_04356 | -
ribonucleotide reductase | 2.12313 prot_M7WDC1 [cytoplasm] + CDP [nucleus] + TRX1 [nucleus] → dCDP [nucleus] + H2O [nucleus] + TRX1 disulphide [nucleus] | several | 1.17.4.1 | RHTO_06445 | -
ribonucleotide reductase | 0.99761 prot_M7WW56 + GDP + TRX1 → dGDP + H2O + TRX1 disulphide | cytoplasm | 1.17.4.1 | RHTO_01070 | -
ribonucleotide reductase | 1.19731 prot_M7WNE2 + GDP + TRX1 → dGDP + H2O + TRX1 disulphide | cytoplasm | 1.17.4.1 | RHTO_04356 | -
ribonucleotide reductase | 2.12313 prot_M7WDC1 + GDP + TRX1 → dGDP + H2O + TRX1 disulphide | cytoplasm | 1.17.4.1 | RHTO_06445 | -
ribonucleotide reductase | 0.99761 prot_M7WW56 [cytoplasm] + GDP [nucleus] + TRX1 [nucleus] → dGDP [nucleus] + H2O [nucleus] + TRX1 disulphide [nucleus] | several | 1.17.4.1 | RHTO_01070 | -
ribonucleotide reductase | 1.19731 prot_M7WNE2 [cytoplasm] + GDP [nucleus] + TRX1 [nucleus] → dGDP [nucleus] + H2O [nucleus] + TRX1 disulphide [nucleus] | several | 1.17.4.1 | RHTO_04356 | -
ribonucleotide reductase | 2.12313 prot_M7WDC1 [cytoplasm] + GDP [nucleus] + TRX1 [nucleus] → dGDP [nucleus] + H2O [nucleus] + TRX1 disulphide [nucleus] | several | 1.17.4.1 | RHTO_06445 | -
thioredoxin reductase (NADPH) | 0.30317 prot_M7XD79 [cytoplasm] + 0.118719 prot_M7XG92 [cytoplasm] + H+ [mitochondrion] + NADPH [mitochondrion] + TRX1 disulphide [mitochondrion] → NADP(+) [mitochondrion] + TRX1 [mitochondrion] | several | 1.8.1.7, 1.8.1.9 | RHTO_05321 and RHTO_06693 | -
isocitrate dehydrogenase | 0.0626558 prot_M7WN97 [cytoplasm] + isocitrate [mitochondrion] + NADP(+) [mitochondrion] → 2-oxoglutarate [mitochondrion] + CO2 [mitochondrion] + NADPH [mitochondrion] | several | 1.1.1.42 | RHTO_04315 | -
thioredoxin reductase (NADPH) | 0.0165747 prot_M7X4W9 [cytoplasm] + 0.00439259 prot_M7XG92 [cytoplasm] + H+ [mitochondrion] + NADPH [mitochondrion] + TRX1 disulphide [mitochondrion] → NADP(+) [mitochondrion] + TRX1 [mitochondrion] | several | 1.8.1.7, 1.8.1.9 | RHTO_05321 and RHTO_03104 | -
5-oxo-L-proline amidohydrolase (ATP-hydrolysing) | 201.819 prot_M7XMV4 + ATP + 2 H2O + 5-oxo-L-proline → ADP + H+ + L-glutamate + phosphate | cytoplasm | 3.5.2.9 | RHTO_02952 | -
gamma-glutamylcysteine synthetase | 0.00238047 prot_M7X197 + ATP + L-cysteine + L-glutamate → ADP + H+ + L-gamma-glutamyl-L-cysteine + phosphate | cytoplasm | 6.3.2.2 | RHTO_06095 | -
glutathione synthetase | 0.294606 prot_M7XGD3 + ATP + L-gamma-glutamyl-L-cysteine + L-glycine → ADP + glutathione + H+ + phosphate | cytoplasm | 6.3.2.3 | RHTO_07794 | -
g-glutamyltransferase | 0.0176131 prot_M7XRJ2 + glutathione + L-alanine → L-cysteinylglycine + L-gamma-glutamyl-L-alanine | cytoplasm | 2.3.2.2, 3.4.19.13 | RHTO_07703 | -
L-cysteinylglycine dipeptidase | 0.512542 prot_M7WTG7 + H2O + L-cysteinylglycine → L-cysteine + L-glycine | cytoplasm | 3.4.13.- | RHTO_06921 | -
L-cysteinylglycine dipeptidase (reversible) | 2.5474 prot_M7WTG7 + L-cysteine + L-glycine → H2O + L-cysteinylglycine | cytoplasm | 3.4.13.- | RHTO_06921 | -
glutathione gamma-glutamylaminopeptidase (reversible) | 1.4095 prot_M7XTZ9 + L-cysteinylglycine + L-glutamate → glutathione + H2O | cytoplasm | 3.4.19.13 | RHTO_06762 | -
glutathione peridoxase | 0.00527023 prot_M7WYV4 + 2 glutathione + hydrogen peroxide → glutathione disulfide + 2 H2O | cytoplasm | 1.11.1.15, 1.11.1.9 | RHTO_00225 | -
glutathione oxidoreductase | 0.00549907 prot_M7WGU3 + 0.0165747 prot_M7X4W9 + glutathione disulfide + H+ + NADPH → 2 glutathione + NADP(+) | cytoplasm | 1.8.1.7 | RHTO_04201 and RHTO_03104 | -
glutathione peridoxase | 0.00723441 prot_M7WRR3 + 2 glutathione + hydrogen peroxide → glutathione disulfide + 2 H2O | cytoplasm | 1.11.1.15, 1.11.1.9 | RHTO_07569 | -
glutathione oxidoreductase | 0.00880278 prot_M7WFU6 + 0.0165747 prot_M7X4W9 + glutathione disulfide + H+ + NADPH → 2 glutathione + NADP(+) | cytoplasm | 1.8.1.7 | RHTO_05219 and RHTO_03104 | -
Glutathione S-transferase 1 (EC 2.5.1.18) (GST-I) | 0.0060879 prot_M7WWF5 + glutathione + RX → HX + R-S-glutathione | cytoplasm | 2.5.1.18 | RHTO_00710 | -
Glutathione S-transferase 1 (EC 2.5.1.18) (GST-I) (reversible) | 0.00144968 prot_M7WWF5 + HX + R-S-glutathione → glutathione + RX | cytoplasm | 2.5.1.18 | RHTO_00710 | -
glutathione gamma-glutamylaminopeptidase | 1.4095 prot_M7XTZ9 + glutathione + H2O → L-cysteinylglycine + L-glutamate | cytoplasm | 3.4.19.13 | RHTO_06762 | -
glucose 6-phosphate dehydrogenase | 0.00464206 prot_M7WR01 + D-glucose 6-phosphate + NADP(+) → 6-O-phosphono-D-glucono-1,5-lactone + H+ + NADPH | cytoplasm | 1.1.1.49 | RHTO_07853 | -
isocitrate dehydrogenase (NADP) | 0.0626558 prot_M7WN97 + isocitrate + NADP(+) → 2-oxoglutarate + CO2 + NADPH | cytoplasm | 1.1.1.42 | RHTO_04315 | -
phosphogluconate dehydrogenase | 0.199658 prot_M7X3Z4 + 6-phospho-D-gluconate + NADP(+) → CO2 + D-ribulose 5-phosphate + NADPH | cytoplasm | 1.1.1.44 | RHTO_02788 | -
glutathione peridoxase (reversible) | 0.00527023 prot_M7WYV4 + glutathione disulfide + 2 H2O → 2 glutathione + hydrogen peroxide | cytoplasm | 1.11.1.15, 1.11.1.9 | RHTO_00225 | -
glutathione peridoxase (reversible) | 0.00723441 prot_M7WRR3 + glutathione disulfide + 2 H2O → 2 glutathione + hydrogen peroxide | cytoplasm | 1.11.1.15, 1.11.1.9 | RHTO_07569 | -
Cys-Gly metallodipeptidase DUG1 (EC 3.4.13.-) (Deficient in utilization of glutathione protein 1) (GSH degradosomal complex subunit DUG1) (reversible) | 3.64647 prot_M7WTG7 + L-glycine + S-Substituted L-cysteine → H2O + R-S-Cysteinylglycine | cytoplasm | 3.4.13.- | RHTO_06921 | -
Cys-Gly metallodipeptidase DUG1 (EC 3.4.13.-) (Deficient in utilization of glutathione protein 1) (GSH degradosomal complex subunit DUG1) | 0.000445045 prot_M7WTG7 + H2O + R-S-Cysteinylglycine → L-glycine + S-Substituted L-cysteine | cytoplasm | 3.4.13.- | RHTO_06921 | -
5-oxo-L-proline amidohydrolase (ATP-hydrolysing) | 148.516 prot_M7WGZ0 + ATP + 2 H2O + 5-oxo-L-proline → ADP + H+ + L-glutamate + phosphate | cytoplasm | 3.5.2.9 | RHTO_04009 | -
5-oxo-L-proline amidohydrolase (ATP-hydrolysing) | 197.424 prot_M7XHU8 + ATP + 2 H2O + 5-oxo-L-proline → ADP + H+ + L-glutamate + phosphate | cytoplasm | 3.5.2.9 | RHTO_04010 | -
5-oxo-L-proline amidohydrolase (ATP-hydrolysing) | 153.267 prot_M7WMS7 + ATP + 2 H2O + 5-oxo-L-proline → ADP + H+ + L-glutamate + phosphate | cytoplasm | 3.5.2.9 | RHTO_05313 | -
5-oxo-L-proline amidohydrolase (ATP-hydrolysing) | 5-oxoproline + 201.819 prot_M7XMV4 + ATP + 2 H2O → ADP + L-glutamate + phosphate | cytoplasm | 3.5.2.9 | RHTO_02952 | -
5-oxo-L-proline amidohydrolase (ATP-hydrolysing) | 5-oxoproline + 148.516 prot_M7WGZ0 + ATP + 2 H2O → ADP + L-glutamate + phosphate | cytoplasm | 3.5.2.9 | RHTO_04009 | -
5-oxo-L-proline amidohydrolase (ATP-hydrolysing) | 5-oxoproline + 197.424 prot_M7XHU8 + ATP + 2 H2O → ADP + L-glutamate + phosphate | cytoplasm | 3.5.2.9 | RHTO_04010 | -
5-oxo-L-proline amidohydrolase (ATP-hydrolysing) | 5-oxoproline + 153.267 prot_M7WMS7 + ATP + 2 H2O → ADP + L-glutamate + phosphate | cytoplasm | 3.5.2.9 | RHTO_05313 | -
glutathione oxidoreductase | 0.00549907 prot_M7WGU3 [cytoplasm] + 0.0165747 prot_M7X4W9 [cytoplasm] + glutathione disulfide [mitochondrion] + H+ [mitochondrion] + NADPH [mitochondrion] → 2 glutathione [mitochondrion] + NADP(+) [mitochondrion] | several | 1.8.1.7 | RHTO_04201 and RHTO_03104 | -
glutathione peroxidase, mitochondria | 0.214758 prot_M7WGU3 [cytoplasm] + 2 glutathione [mitochondrion] + hydrogen peroxide [mitochondrion] → glutathione disulfide [mitochondrion] + 2 H2O [mitochondrion] | several | - | RHTO_04201 | -
glutathione peroxidase, mitochondria (reversible) | 0.0624198 prot_M7WGU3 [cytoplasm] + glutathione disulfide [mitochondrion] + 2 H2O [mitochondrion] → 2 glutathione [mitochondrion] + hydrogen peroxide [mitochondrion] | several | - | RHTO_04201 | -
Glutathione S-transferase 1 (EC 2.5.1.18) (GST-I) | 0.00320854 prot_M7WZE5 [cytoplasm] + RX [endoplasmic reticulum] + glutathione [endoplasmic reticulum] → HX [endoplasmic reticulum] + R-S-glutathione [endoplasmic reticulum] | several | 2.5.1.18 | RHTO_00450 | -
Glutathione S-transferase 1 (EC 2.5.1.18) (GST-I) (reversible) | 0.000764034 prot_M7WZE5 [cytoplasm] + HX [endoplasmic reticulum] + R-S-glutathione [endoplasmic reticulum] → RX [endoplasmic reticulum] + glutathione [endoplasmic reticulum] | several | 2.5.1.18 | RHTO_00450 | -
Glutathione S-transferase omega-like 2 (EC 2.5.1.18) (Extracellular mutant protein 4) (Glutathione-dependent dehydroascorbate reductase) (EC 1.8.5.1) | 0.0060879 prot_M7WWF5 [cytoplasm] + RX [peroxisome] + glutathione [peroxisome] → HX [peroxisome] + R-S-glutathione [peroxisome] | several | 2.5.1.18 | RHTO_00710 | -
Glutathione S-transferase omega-like 2 (EC 2.5.1.18) (Extracellular mutant protein 4) (Glutathione-dependent dehydroascorbate reductase) (EC 1.8.5.1) (reversible) | 0.00144968 prot_M7WWF5 [cytoplasm] + HX [peroxisome] + R-S-glutathione [peroxisome] → RX [peroxisome] + glutathione [peroxisome] | several | 2.5.1.18 | RHTO_00710 | -

Genes: RHTO_07703, RHTO_06095, RHTO_07853, RHTO_04201, RHTO_03104, RHTO_05219, RHTO_00225, RHTO_07569, RHTO_07794, RHTO_04315, RHTO_05034, RHTO_02788, RHTO_01070, RHTO_04356, RHTO_06445, RHTO_04540, RHTO_05321, RHTO_06693, RHTO_00450, RHTO_00710, RHTO_02952, RHTO_04009, RHTO_04010, RHTO_05313, RHTO_06921, RHTO_06762

Subsystem: Glutathione metabolism